2702.482 (emmamglass/bacterialvaginosis_interactions): Nicotinate and nicotinamide metabolism
Organism: Gardnerella vaginalis
12 reactions and 13 genes.
The model file names no subsystems; reactions are grouped by the subsystem or pathway that their identifiers have in BiGG, VMH, KEGG or MetaCyc, so a group may be only a fragment of its pathway.
The model names genes by KEGG entries, such as gva:HMPREF0424_0680. These are probably homologs, not this organism's own genes.

1. Rxnbwi-19.X (rxn38696_c), EC 2.7.1.23
   ATP + NAD <-> NADP + ADP + H+  (cytosol)
   Genes: gva:HMPREF0424_0680

2. NAD diphosphatase (rxn38181_c), EC 3.6.1.22, 3.6.1.9
   H2O + NAD -> AMP + 2 H+ + Nicotinamide ribonucleotide  (cytosol)
   Genes: poc:NCTC13071_01717

3. Nicotinamide ribonucleotide phosphohydrolase (rxn30860_c), EC 3.1.3.5
   Nicotinamide ribonucleotide + H2O <-> Phosphate + N-Ribosylnicotinamide  (cytosol)
   Genes: bana:BARAN1_0251

4. N-ribosylnicotinamide ribohydrolase (rxn15165_c), EC 3.2.2.-, 3.2.2.1
   N-Ribosylnicotinamide + H2O -> Nicotinamide + beta-D-Ribofuranose + H+  (cytosol)
   Genes: gva:HMPREF0424_0319 or gva:HMPREF0424_0577

5. Nicotinamidase (rxn38280_c), EC 3.5.1.19, 3.5.1.4
   H2O + Nicotinamide <-> Niacin + NH3  (cytosol)
   Genes: tch:CHITON_0757 or tep:TepRe1_1603

6. Nicotinate Phosphoribosyltransferase (rxn31946_c), EC 2.4.2.11
   PPi + Nicotinate ribonucleotide <-> PRPP + Niacin  (cytosol)
   Genes: gva:HMPREF0424_0330 or aaxa:NCTC10138_01451

7. Nicotinamide-D-ribonucleotide amidohydrolase (rxn01669_c), EC 3.5.1.42
   H2O + Nicotinamide ribonucleotide <-> NH3 + Nicotinate ribonucleotide  (cytosol)
   Genes: gva:HMPREF0424_1022

8. Nicotinate D-ribonucleotide phosphohydrolase (rxn02400_c), EC 3.1.3.5
   Nicotinate ribonucleotide + H2O -> Nicotinate D-ribonucleoside + Phosphate  (cytosol)
   Genes: bana:BARAN1_0251

9. Atp:Nicotinamide-Nucleotide Adenylyltransferase, Nucleus (rxn35310_c), EC 2.7.7.1, 2.7.7.18
   ATP + Nicotinate ribonucleotide -> PPi + Deamido-NAD  (cytosol)
   Genes: gva:HMPREF0424_1016 or mul:MUL_3692

10. Nad(+) Synthase (Glutamine-Hydrolysing) (rxn33083_c), EC 6.3.5.1
   Deamido-NAD + H2O + ATP + L-Glutamine -> NAD + PPi + AMP + L-Glutamate + 2 H+  (cytosol)
   Genes: gva:HMPREF0424_0887

11. Deamino-NAD+ nucleotidohydrolase (rxn02154_c), EC 3.6.1.22, 3.6.1.9
   H2O + Deamido-NAD <-> AMP + 2 H+ + Nicotinate ribonucleotide  (cytosol)
   Genes: poc:NCTC13071_01717

12. Atp:Nicotinamide-Nucleotide Adenylyltransferase, Nucleus (rxn35311_c), EC 2.7.7.1, 2.7.7.18
   ATP + Nicotinamide ribonucleotide <-> NAD + PPi  (cytosol)
   Genes: gva:HMPREF0424_1016 or mul:MUL_3692